0_base (AuReMe/MeneVal): superpathway of seleno-compound metabolism
Organism: an organism or community that the file does not name
4 reactions and 6 genes.
The model file names no subsystems; reactions are grouped by the subsystem or pathway that their identifiers have in BiGG, VMH, KEGG or MetaCyc, so a group may be only a fragment of its pathway.

reaction | equation | compartment | EC | gene rule | PMID
Sulfate adenylyltransferase | ATP + selenate + H+ -> diphosphate + adenosine 5'-phosphoselenate | cytosol | - | (c3319) or (c3318) | -
Cysteine synthase A | hydrogen selenide + O-acetyl-L-serine -> acetate + L-selenocysteine + H+ | cytosol | - | (c2955) or (c2948) or (c3036) | -
5-methyltetrahydropteroyltriglutamate-- homocysteine methyltransferase | seleno-L-homocysteine + 5-methyltetrahydropteroyl tri-L-glutamate -> L-selenomethionine + tetrahydropteroyl tri-L-glutamate | cytosol | - | c4751 | -
Painter reaction | selenite + 2 H+ + 4 glutathione -> selenodiglutathione + 3 H2O + glutathione disulfide | cytosol | - | - | -